AGORA2 Klebsiella pneumoniae VAKPC269: Fatty acid oxidation
Organism: Klebsiella pneumoniae VAKPC269
20 reactions and 33 genes.
Reactions are grouped by the subsystem they have in other AGORA2 strains.

reaction | equation | compartment | EC | gene rule | PMID
acetyl-CoA C-acyltransferase (butanoyl-CoA) (r) | Acetyl-CoA + Butanoyl-CoA ⇌ 3-Oxohexanoyl-CoA + CoA | cytoplasm | 2.3.1.16 | WP_004151639.1 or HK43_RS02920 or HK43_RS08480 or HK43_RS19540 or HK43_RS17335 or HK43_RS00380 or WP_004151182.1 or WP_004151578.1 or HK43_RS00380 or HK43_RS17335 or WP_004152058.1 or HK43_RS02920 or WP_002916052.1 or HK43_RS19540 or HK43_RS08480 or WP_002913358.1 or HK43_RS07490 or WP_004151558.1 | -
acetyl-CoA C-acyltransferase (hexanoyl-CoA) (r) | Acetyl-CoA + Hexanoyl-CoA (n-C6:0CoA) ⇌ 3-Oxooctanoyl-CoA + CoA | cytoplasm | 2.3.1.16 | HK43_RS02920 or WP_004151639.1 or HK43_RS00380 or HK43_RS17335 or HK43_RS08480 or HK43_RS19540 | -
acetyl-CoA C-acyltransferase (octanoyl-CoA) (r) | Acetyl-CoA + Octanoyl-CoA (n-C8:0CoA) ⇌ 3-Oxodecanoyl-CoA + CoA | cytoplasm | 2.3.1.16 | WP_004151639.1 or HK43_RS02920 or HK43_RS19540 or HK43_RS08480 or HK43_RS00380 or HK43_RS17335 | -
acetyl-CoA C-acyltransferase (decanoyl-CoA) (r) | Acetyl-CoA + Decanoyl-CoA (n-C10:0CoA) ⇌ 3-Oxododecanoyl-CoA + CoA | cytoplasm | 2.3.1.16 | HK43_RS08480 or HK43_RS19540 or HK43_RS17335 or HK43_RS00380 or WP_004151639.1 or HK43_RS02920 | -
acetyl-CoA C-acyltransferase (dodecanoyl-CoA) (r) | Acetyl-CoA + Dodecanoyl-CoA (n-C12:0CoA) ⇌ 3-Oxotetradecanoyl-CoA + CoA | cytoplasm | 2.3.1.16 | HK43_RS17335 or HK43_RS00380 or HK43_RS08480 or HK43_RS19540 or HK43_RS02920 or WP_004151639.1 | -
acetyl-CoA C-acyltransferase (tetradecanoyl-CoA) (r) | Acetyl-CoA + Tetradecanoyl-CoA (n-C14:0CoA) ⇌ 3-oxopalmitoyl-CoA(4-) + CoA | cytoplasm | 2.3.1.16 | HK43_RS00380 or HK43_RS17335 or HK43_RS08480 or HK43_RS19540 or HK43_RS02920 or WP_004151639.1 | -
O-Acylcarnitine acylhydrolase | H2O + O-Acylcarnitine ⇌ R total + L-Carnitine + H+ | cytoplasm | - | HK43_RS16110 or WP_002895166.1 or WP_002886900.1 | -
Acylcoa Hydrolase, Cis, Cis-11, 14-Eicosadienoyl Coenzyme A | cis,cis-11,14-eicosadienoyl-CoA + H2O → CoA + Cis,Cis-11,14-Eicosadienoic Acid + H+ | cytoplasm | - | HK43_RS18195 or WP_004151123.1 | -
(13Z,16Z)-Docosadi-13,16-enoyl-CoA hydrolase | (13Z,16Z)-Docosadi-13,16-enoyl-CoA + H2O ⇌ CoA + 13,16-Docosadienoic acid + 2 H+ | cytoplasm | - | HK43_RS18195 or WP_004151123.1 | -
fatty-acyl-ACP hydrolase | H2O + Octanoyl-ACP (n-C8:0ACP) → acyl carrier protein + H+ + octanoate (n-C8:0) | cytoplasm | 3.1.2.21 | WP_004151123.1 or HK43_RS18195 | -
Acetyl Coenzyme A Acp Transacylase | acyl carrier protein + Acetyl-CoA ⇌ Acetyl-ACP + CoA | cytoplasm | 2.3.1.38 | HK43_RS23780 and (HK43_RS18955 or HK43_RS23800) | -
fatty-acyl-ACP hydrolase | Decanoyl-ACP (n-C10:0ACP) + H2O ⇌ acyl carrier protein + caprate + H+ | cytoplasm | - | WP_004151123.1 or HK43_RS18195 | -
Malonyl Coenzyme A-Acp Transacylase | acyl carrier protein + Malonyl-CoA ⇌ CoA + Malonyl-[acyl-carrier protein] | cytoplasm | 2.3.1.85 | HK43_RS23785 or WP_002899289.1 or HK43_RS19680 | -
(3S)-3-Hydroxyacyl-CoA:NAD+ oxidoreductase | (S)-3-Hydroxyacyl-CoA + NAD+ ⇌ 3-Oxoacyl-CoA + H+ + NADH | cytoplasm | - | HK43_RS19545 or HK43_RS08475 or WP_071526697.1 or HK43_RS00385 | -
(S)-3-Hydroxybutanoyl-CoA:NADP+ oxidoreductase | 3-Hydroxybutanoyl-CoA + NADP+ ⇌ Acetoacetyl-CoA + 2 H+ + NADPH | cytoplasm | - | WP_004151181.1 or HK43_RS08475 | -
Palmitoyl Coenzyme A Hydrolase | clupanodonyl CoA + H2O → clupanodonic acid + CoA + H+ | cytoplasm | 3.1.2.2 | HK43_RS18195 or WP_004151123.1 | -
Palmitoyl Coenzyme A Hydrolase | 11Z,14Z,17Z-Eicosatrienoyl Coenzyme A + H2O → 11,14,17-Eicosatrienoic acid + CoA + H+ | cytoplasm | 3.1.2.2 | WP_004151123.1 or HK43_RS18195 | -
Palmitoyl Coenzyme A Hydrolase | adrenyl coenzyme A + H2O → adrenic acid + CoA + H+ | cytoplasm | 3.1.2.2 | WP_004151123.1 or HK43_RS18195 | -
(9S,10S)-10-hydroxy-9-(phosphonooxy)octadecanoate phosphohydrolase | H2O + (9S,10S)-10-Hydroxy-9-(phosphonooxy)octadecanoate ⇌ (9S,10S)-9,10-Dihydroxyoctadecanoate + H+ + phosphate | cytoplasm | - | WP_004151656.1 | -
Palmitoyl-CoA:retinol O-acyltransferase | O2 + Palmitoyl-CoA (n-C16:0CoA) + All-trans-Retinol → Retinyl Palmitate + CoA + H2O | cytoplasm | - | HK43_RS02455 or WP_002913196.1 or WP_002913722.1 | -

Genes: WP_004151639.1, HK43_RS02920, HK43_RS08480, HK43_RS19540, HK43_RS17335, HK43_RS00380, WP_004151182.1, WP_004151578.1, WP_004152058.1, WP_002916052.1, WP_002913358.1, HK43_RS07490, WP_004151558.1, HK43_RS16110, WP_002895166.1, WP_002886900.1, HK43_RS23780, HK43_RS18955, HK43_RS23800, HK43_RS18195, WP_004151123.1, HK43_RS19545, HK43_RS08475, WP_071526697.1, HK43_RS00385, WP_004151181.1, WP_004151656.1, HK43_RS23785, WP_002899289.1, HK43_RS19680, HK43_RS02455, WP_002913196.1, WP_002913722.1